SRR9220662.asm1 (Gibbons-Lab/2021_microbiome_course_data): Fatty acid synthesis
Organism: an organism or community that the file does not name
4 reactions and 7 genes.
The model file names no subsystems; reactions are grouped by the subsystem or pathway that their identifiers have in BiGG, VMH, KEGG or MetaCyc, so a group may be only a fragment of its pathway.

reaction | equation | compartment | EC | gene rule | PMID
FASC141ACP: Fatty acid biosynthesis (n-C14:1) | Dodecanoyl-ACP (n-C12:0ACP) + 2 H+ + Malonyl-[acyl-carrier protein] + Nicotinamide adenine dinucleotide phosphate - reduced → Acyl carrier protein + CO2 + H2O + Nicotinamide adenine dinucleotide phosphate + Cis-tetradec-7-enoyl-[acyl-carrier protein] (n-C14:1) | cytosol | - | (k141_153_1 and k141_153_4 and k141_73_22) or (k141_153_1 and k141_153_3 and k141_153_4 and k141_73_22) | -
KAS13: B-ketoacyl synthetase (octadecanoate) | Acetyl-CoA + 23 H+ + 8 Malonyl CoA + 16 Nicotinamide adenine dinucleotide phosphate - reduced → 8 CO2 + 9 Coenzyme A + 7 H2O + 16 Nicotinamide adenine dinucleotide phosphate + Octadecanoate (n-C18:0) | cytosol | 2.3.1.41 | (k141_153_1 and k141_153_3 and k141_153_4 and k141_153_5 and k141_43_37) or (k141_153_1 and k141_153_3 and k141_153_4 and k141_153_5 and k141_197_8 and k141_73_22) | -
KAS17: B-ketoacyl synthetase (n-C18:1) | Acetyl-CoA + 22 H+ + 8 Malonyl CoA + 15 Nicotinamide adenine dinucleotide phosphate - reduced → 8 CO2 + 9 Coenzyme A + 7 H2O + 15 Nicotinamide adenine dinucleotide phosphate + Octadecenoate (n-C18:1) | cytosol | - | (k141_153_1 and k141_153_3 and k141_153_4 and k141_153_5 and k141_43_37) or (k141_153_1 and k141_153_3 and k141_153_4 and k141_153_5 and k141_197_8 and k141_73_22) | -
KAS7: B-ketoacyl synthetase (n-C16:1) | Acetyl-CoA + 19 H+ + 7 Malonyl CoA + 13 Nicotinamide adenine dinucleotide phosphate - reduced → 7 CO2 + 8 Coenzyme A + 6 H2O + Hexadecenoate (n-C16:1) + 13 Nicotinamide adenine dinucleotide phosphate | cytosol | - | (k141_153_1 and k141_153_3 and k141_153_4 and k141_153_5 and k141_43_37) or (k141_153_1 and k141_153_3 and k141_153_4 and k141_153_5 and k141_197_8 and k141_73_22) | -